One subsystem of AGORA 1.03 Parasutterella excrementihominis YIT 11859, a genome-scale metabolic model of Parasutterella excrementihominis YIT 11859: 3 reactions and 7 genes.

reaction | equation | compartment | EC | gene rule | PMID
2-Hydroxybutyrate:NAD+ Oxidoreductase | 2-Hydroxybutyrate + Nicotinamide adenine dinucleotide ⇌ 2-Oxobutanoate + proton + Nicotinamide adenine dinucleotide - reduced | cytosol | 1.1.1.27 | g.3277.peg.1480 | -
Acetoacetyl Coenzyme A:Acetate Coa-Transferase | acetoacetate + ATP + Coenzyme A → Acetoacetyl-CoA + AMP + Diphosphate | cytosol | 6.2.1.16 | unknown gene and (g.3277.peg.1532 or g.3277.peg.744 or g.3277.peg.2345 or g.3277.peg.1250 or g.3277.peg.2140) | -
3-Oxopropanoate:NADP+ oxidoreductase (decarboxylating, CoA-acetylating) | Coenzyme A + 3-oxopropanoate + Nicotinamide adenine dinucleotide phosphate ⇌ proton + Malonyl-CoA + Nicotinamide adenine dinucleotide phosphate - reduced | cytosol | - | g.3277.peg.1882 | -

Genes: g.3277.peg.1480, g.3277.peg.1532, g.3277.peg.744, g.3277.peg.2345, g.3277.peg.1250, g.3277.peg.2140, g.3277.peg.1882

Subsystem: Propanoate metabolism